A KEGG organism pathway
Organism: Streptococcus pneumoniae R6 (avirulent serotype 2) (Prokaryotes > Bacteria > Bacilli > Streptococcus)
Derived from the reference map by orthology, which does not show that the pathway is active here.

Interactions and regulation (reference wiring, genes placed by orthology)
  Key: -> activation, -| inhibition, => induced expression, =| repressed expression, --- binding, -+- dissociation, ..> indirect effect, -/- lost interaction, ... state change.
  Orthophosphate is linked to the complex of pstB + pstA + pstC + pstS (relation type not given)
  L-Glutamine is linked to the complex of glnQ + glnP (relation type not given)
  L-Aspartate/L-Glutamate/L-Glutamine is linked to the complex of glnH + glnP (relation type not given)
  Spermidine/Putrescine is linked to the complex of potA + potB + potC + potD (relation type not given)
  Fe3+ is linked to the complex of ABC-NBD + ABC-MSP + ABC-SBP (relation type not given)
  L-Cystine is linked to the complex of ABC-NDB + ABC-MSP + ABC-SBP (relation type not given)
  L-Arginine/L-Lysine/L-Histidine is linked to the complex of glnH + glnP + glnQ (relation type not given)
  Maltose/Maltodextrin is linked to msmK (relation type not given)
  Betaine/Choline/L-Proline is linked to the complex of proV + proWX (relation type not given)
  Galactose oligosaccharide/Cyclomaltodextrin/Maltodextrin is linked to the complex of msmK + malD + malC + malX (relation type not given)
  L-Lysine is linked to the complex of glnQ + glnH (relation type not given)
  L-Valine/L-Leucine/L-Isoleucine is linked to the complex of livF + livG + livM + livH + livJ (relation type not given)
  Bacitracin is linked to the complex of ABC-NBD + ABC-MSD (relation type not given)
  Melibiose/Raffinose/Isomaltotriose is linked to the complex of msmK + msmG + msmF + msmE (relation type not given)
  Mannitol/D-Sorbitol is linked to msmK (relation type not given)
  D-Methionine is linked to the complex of ABC-NBD + ABC-MSD + ABC-SBP (relation type not given)
  Sucrose/Maltose/alpha,alpha-Trehalose is linked to msmK (relation type not given)
  Aldotetraouronic acid is linked to the complex of ABC-MSP + ABC-SBP (relation type not given)
  Oligopeptide is linked to the complex of amiF + amiE + amiD + amiC + aliA/aliB/amiA (relation type not given)
  Cellobiose is linked to msmK (relation type not given)
  alpha-1,5-L-Arabinobiose/alpha-1,5-L-Arabinotriose/alpha-1,5-L-Arabinotetraose is linked to msmK (relation type not given)
  Chitobiose is linked to msmK (relation type not given)
  Coelichelin/Fe-enterobactin is linked to the complex of ABC-SBP + ABC-MSP + ABC-NBD (relation type not given)
  D-Glucose/D-Mannose is linked to msmK (relation type not given)
  Adenosine/Inosine/Uridine is linked to the complex of spr0747 [bmpA] + ABC-MSP + ABC-NBD (relation type not given)
  Zinc cation is linked to the complex of adcC + adcB + lmb/adcA (relation type not given)
  Manganese/Zinc cation is linked to the complex of psaB + psaC + psaA (relation type not given)
  Biotin is linked to bioY (relation type not given)
  Biotin is linked to the complex of ABC-MSD group (ABC-MSD, spr0633 [ecfT], spr1292 [ecfT], ABC-MSP) + stpA + bioY + ABC-NBP (relation type not given)

Genes
  ABC-SBP (spr1645): ABC transporter substrate-binding protein - unknown substrate [K02012]
  ABC-MSP (spr0220): ABC transporter membrane-spanning permease - iron transport [K02011]
  ABC-MSP (spr0221): ABC transporter membrane-spanning permease - iron transport [K02011]
  ABC-MSP (spr1643): ABC transporter membrane-spanning permease - unknown substrate [K02011]
  ABC-NBD (spr0222): ABC transporter ATP-binding protein - iron transport [K02010; EC 7.2.2.7]
  ABC-NBD (spr1644): ABC transporter ATP-binding protein - unknown substrate [K02010; EC 7.2.2.7]
  potD (spr1243): ABC transporter substrate-binding protein - spermidine/putrescine transport [K11069]
  potC (spr1244): ABC transporter membrane-spanning permease - spermidine/putrescine transport [K11070]
  potB (spr1245): ABC transporter membrane-spanning permease - spermidine/putrescine transport [K11071]
  potA (spr1246): ABC transporter ATP-binding protein - spermidine/putrescine transport [K11072; EC 7.6.2.11]
  proWX (spr1677): ABC transporter membrane-spanning permease - choline transporter [K05845, K05846]
  proV (spr1678): ABC transporter ATP-binding protein - choline transporter [K05847; EC 7.6.2.9]
  msmK (spr1437): ABC transporter ATP-binding protein - multiple sugar transport [K10112; EC 7.5.2.-]
  malX (spr1918): ABC transporter substrate-binding protein - maltose/maltodextrin [K15770]
  malC (spr1919): ABC transporter membrane-spanning permease - maltose/maltodextrin [K15771]
  malD (spr1920): ABC transporter membrane-spanning permease - maltose/maltodextrin [K15772]
  msmE (spr1712): ABC transporter substrate-binding protein - multiple sugars [K10117]
  msmF (spr1711): ABC transporter membrane-spanning permease - multiple sugars [K10118]
  msmG (spr1710): ABC transporter membrane spanning permease - multiple sugars [K10119]
  ABC-SBP (spr0083): ABC transporter solute binding protein - sugar transport [K17318]
  ABC-MSP (spr0081): ABC transporter membrane-spanning permease - sugar transport [K17319]
  ABC-MSP (spr0082): ABC transporter membrane spanning permease - sugar transport [K17320]
  spr0747: Conserved hypothetical protein [K07335]
  ABC-MSP (spr0749): ABC transporter membrane-spanning permease - ribose/galactose transport [K23535]
  ABC-MSP (spr0750): ABC transporter membrane-spanning permease - ribose/galactose transport [K23536]
  ABC-NBD (spr0748): ABC transporter ATP-binding protein - ribose/galactose transport [K23537]
  pstS (spr1257): ABC transporter substrate-binding protein - phosphate transport [K02040]
  pstS (spr1895): ABC transporter substrate-binding protein - phosphate transport [K02040]
  pstC (spr1256): ABC transporter membrane-spanning permease - phosphate transport [K02037]
  pstC (spr1896): ABC transporter membrane-spanning permease - phosphate transport [K02037]
  pstA (spr1255): ABC transporter membrane-spanning permease - phosphate transport [K02038]
  pstA (spr1897): ABC transporter membrane-spanning permease - phosphate transport [K02038]
  pstB (spr1253): ABC transporter ATP-binding protein - phosphate transport [K02036; EC 7.3.2.1]
  pstB (spr1254): ABC transporter ATP-binding protein - phosphate transport [K02036; EC 7.3.2.1]
  pstB (spr1898): ABC transporter ATP-binding protein - phosphate transport [K02036; EC 7.3.2.1]
  glnP (spr1120): ABC transporter membrane spanning permease - glutamine transport [K10036, K10037]
  glnQ (spr1121): ABC transporter ATP-binding protein - glutamine transport [K10038; EC 7.4.2.1]
  glnH (spr0534): ABC transporter substrate-binding protein - glutamine transport/Major cell binding factor precursor [K10039]
  glnP (spr0532): ABC transporter membrane-spanning permease - glutamine transport [K10040]
  glnP (spr0533): ABC transporter membrane-spanning permease - glutamine transport [K10040]
  ABC-SBP (spr0146): ABC transporter substrate-binding protein - amino acid transport [K02424]
  ABC-MSP (spr1315): ABC transporter membrane-spanning permease - aspartate/glutamate transport [K10009]
  ABC-NDB (spr1314): ABC transporter ATP-binding protein - aspartate/glutamate transport [K10010; EC 7.4.2.1]
  glnH (spr1251): ABC transporter substrate-binding protein - glutamine-binding protein [K23059]
  glnP (spr0727): ABC transporter membrane-spanning permease - glutamine transport [K17077]
  glnQ (spr0728): ABC transporter ATP-binding protein - glutamine transport [K23060; EC 7.4.2.1]
  glnH (spr0409): ABC transporter substrate binding protein - glutamine transport [K17073]
  glnQ (spr0408): ABC transporter ATP-binding protein - glutamine [K17076]
  livJ (spr0659): ABC transporter substrate-binding protein - branched chain amino acid transport [K01999]
  livH (spr0660): ABC transporter membrane-spanning permease - branched chain amino acid transport [K01997]
  livM (spr0661): ABC transporter membrane-spanning permease - branched chain amino acid transport [K01998]
  livG (spr0662): ABC transporter ATP-binding protein - branched chain amino acid transport [K01995]
  livF (spr0663): ABC transporter ATP-binding protein - branched chain amino acid transport [K01996]
  ABC-SBP (spr0147): ABC transporter solute-binding protein - unknown substrate [K02073]
  ABC-MSD (spr0150): ABC transporter membrane-spanning permease - unknown substrate [K02072]
  ABC-NBD (spr0149): ABC transporter ATP-binding protein - unknown substrate [K02071]
  aliA (spr0327): ABC transporter substrate-binding protein - oligopeptide transport [K15580]
  aliB (spr1382): ABC transporter substrate-binding protein - oligopeptide transport [K15580]
  amiA (spr1707): ABC transporter substrate-binding protein - oligopeptide transport [K15580]
  amiC (spr1706): ABC transporter membrane-spanning permease - oligopeptide transport [K15581]
  amiD (spr1705): ABC transporter membrane-spanning permease - oligopeptide transport [K15582]
  amiE (spr1704): ABC transporter ATP-binding protein - oligopeptide transport [K15583]
  amiF (spr1703): ABC transporter ATP-binding protein - oligopeptide transport [K10823]
  ABC-SBP (spr0934): ABC transporter substrate-binding protein - iron transport [K25286]
  ABC-MSP (spr0935): ABC transporter membrane-spanning permease - iron transport [K23186]
  ABC-MSP (spr0936): ABC transporter membrane-spanning permease - iron transport [K23187]
  ABC-NBD (spr0938): ABC transporter ATP-binding protein - iron transport [K23188; EC 7.2.2.17, 7.2.2.-]
  lmb (spr0906): Lipoprotein [K09815]
  adcA (spr1975): ABC transporter substrate-binding protein - Zinc (Zn2+) transport [K09815]
  adcB (spr1976): ABC transporter membrane-spanning permease - Zinc (Zn2+) transport [K09816]
  adcC (spr1977): ABC transporter ATP-binding domain - Zinc (Zn2+) permease [K09817; EC 7.2.2.20]
  psaA (spr1494): ABC transporter substrate-binding protein - manganese transport [K19971]
  psaC (spr1493): ABC transporter membrane-spanning permease - manganese transport [K19972]
  psaB (spr1492): ABC transporter ATP-binding protein - manganese transport [K10830; EC 7.2.2.5]
  bioY (spr0691): Biotin synthase [K03523]
  ABC-MSD (spr0431): ABC transporter membrane-spanning permease - unknown substrate [K16785]
  spr0633: Conserved hypothetical protein [K16785]
  spr1292: Conserved hypothetical protein [K16785]
  ABC-MSP (spr2024): ABC transporter membrane-spanning permease - unknown substrate [K16785]
  stpA (spr2026): ABC transporter ATP-binding protein - unknown substrate [K16786; EC 7.-.-.-]
  ABC-NBP (spr2025): ABC transporter ATP-binding protein - unknown substrate [K16787; EC 7.-.-.-]
  ABC-MSD (spr0813): ABC transporter membrane-spanning permease - unknown substrate [K19084]
  ABC-NBD (spr0812): ABC transporter ATP-binding protein - unknown substrate [K19083]
  ftsX (spr0667): Cell division protein FtsX [K09811]
  ftsE (spr0666): ABC transporter ATP-binding protein & cell division protein [K09812]
  ABC-N_P (spr1289): ABC transporter ATP-binding/membrane-spanning protein - unknown substrate [K14698; EC 7.-.-.-]
  ABC-N_P (spr1290): ABC transporter ATP-binding/membrane-spanning protein - unknown substrate [K14699; EC 7.-.-.-]
  ABC-N_P (spr1657): ABC transporter ATP-binding/membrane spanning protein - unknown substrate [K18889]
  ABC-N_P (spr1656): ABC transporter ATP-binding/membrane spanning protein - unknown substrate [K18890]
  ABC-NP (spr1887): ABC transporter ATP-binding/membrane spanning protein - unknown substrate [K18891]
  ABC-NP (spr1885): ABC transporter ATP-binding/membrane spanning protein - unknown substrate [K18892]
  ABC-N_P (spr1216): ABC transporter ATP-binding/membrane-spanning protein - unknown substrate [K18887]
  ABC-N_P (spr1215): ABC transporter ATP-binding/membrane-spanning protein - unknown substrate [K18888]
  comA (spr0043): Transport ATP-binding protein ComA [K12292; EC 3.4.22.-]
  spr0106: Transporter, truncation [K20344]

The pathway described above: ABC transporters - Streptococcus pneumoniae R6 (avirulent serotype 2)
KEGG pathway spr02010
Class: Environmental Information Processing > Membrane transport
